model (cdalldorf/coralme): Glycolysis / Gluconeogenesis
Organism: Pseudomonas aeruginosa PAO1
15 reactions and 15 genes.
The model file names no subsystems; reactions are grouped by the subsystem or pathway that their identifiers have in BiGG, VMH, KEGG or MetaCyc, so a group may be only a fragment of its pathway.

1. Enolase, EC 4.2.1.11
   D-Glycerate 2-phosphate ⇌ H2O + Phosphoenolpyruvate  (cytosol)
   Genes: eno [PA3635]
   Rhea 10164, 10165; KEGG R00658; MetaNetX MNXR97932

2. Pyruvate kinase, EC 2.7.1.40
   ADP + H+ + Phosphoenolpyruvate → ATP + Pyruvate  (cytosol)
   Genes: pykA [PA4329]
   Rhea 18157, 18158; KEGG R00200; MetaNetX MNXR103371

3. Phosphoenolpyruvate synthase, EC 2.7.9.2
   ATP + H2O + Pyruvate → AMP + 2 H+ + Phosphoenolpyruvate + Phosphate  (cytosol)
   Genes: ppsA [PA1770]
   Rhea 11364, 11365; KEGG R00199; MetaNetX MNXR103140

4. Fructose-bisphosphate aldolase, EC 4.1.2.13
   D-Fructose 1,6-bisphosphate ⇌ Dihydroxyacetone phosphate + Glyceraldehyde 3-phosphate  (cytosol)
   Genes: fda [PA0555]
   Rhea 14729, 14730; KEGG R01068; MetaNetX MNXR99459

5. Triose-phosphate isomerase, EC 5.3.1.1
   Dihydroxyacetone phosphate ⇌ Glyceraldehyde 3-phosphate  (cytosol)
   Genes: tpiA [PA4748]
   Rhea 18585, 18586; KEGG R01015; MetaNetX MNXR104918

6. Glyceraldehyde-3-phosphate dehydrogenase, EC 1.2.1.12, 1.2.1.59
   Glyceraldehyde 3-phosphate + Nicotinamide adenine dinucleotide + Phosphate ⇌ 3-Phospho-D-glyceroyl phosphate + H+ + Nicotinamide adenine dinucleotide - reduced  (cytosol)
   Genes: gapA [PA3195] or PA3001
   Rhea 10300, 10301; KEGG R01061; MetaNetX MNXR100040

7. Phosphoglycerate kinase, EC 2.7.2.3
   3-Phospho-D-glycerate + ATP ⇌ 3-Phospho-D-glyceroyl phosphate + ADP  (cytosol)
   Genes: pgk [PA0552]
   Rhea 14801, 14802; KEGG R01512; MetaNetX MNXR102538

8. D-glyceraldehyde 3-phosphate:NADP+ oxidoreductase, EC 1.2.1.9, 1.2.1.12
   Glyceraldehyde 3-phosphate + H2O + Nicotinamide adenine dinucleotide phosphate → 3-Phospho-D-glycerate + 2 H+ + Nicotinamide adenine dinucleotide phosphate - reduced  (cytosol)
   Genes: PA2323 or PA3001

9. Phosphoglycerate mutase, EC 5.4.2.1, 5.4.2.11, 5.4.2.12
   D-Glycerate 2-phosphate ⇌ 3-Phospho-D-glycerate  (cytosol)
   Genes: pgm [PA5131]
   Rhea 15901, 15902; KEGG R01518; MetaNetX MNXR102547

10. Fructose-bisphosphatase, EC 3.1.3.11
   D-Fructose 1,6-bisphosphate + H2O → D-Fructose 6-phosphate + Phosphate  (cytosol)
   Genes: fbp [PA5110]
   Rhea 11064, 11065; MetaNetX MNXR99465

11. Glucose-6-phosphate isomerase, EC 5.3.1.9
   D-Glucose 6-phosphate ⇌ D-Fructose 6-phosphate  (cytosol)
   Genes: pgi [PA4732]
   MetaNetX MNXR102535

12. Hexokinase (D-glucose:ATP), EC 2.7.1.1, 2.7.1.2
   ATP + D-Glucose → ADP + D-Glucose 6-phosphate + H+  (cytosol)
   Genes: glk [PA3193]
   Rhea 17825, 17826; KEGG R00299; MetaNetX MNXR100612

13. Glycogen phosphorylase, EC 2.4.1.1
   Glycogen + Phosphate → D-Glucose 1-phosphate  (cytosol)
   Genes: glgP [PA2144]
   MetaNetX MNXR100214

14. Glucose-1-phosphate adenylyltransferase, EC 2.7.7.27
   ATP + D-Glucose 1-phosphate + H+ → ADPglucose + Diphosphate  (cytosol)
   Rhea 12123, 12122; KEGG R00948; MetaNetX MNXR100243

15. Glycogen synthase (ADPGlc), EC 2.4.1.21
   ADPglucose → ADP + Glycogen + H+  (cytosol)
   Genes: PA2165
   MetaNetX MNXR100223